One subsystem of Model Exported from COBRA Toolbox (emilpaulitz/PCM), a genome-scale metabolic model of an organism or community that the file does not name: 3 reactions and 4 genes.

- H2O, water + Cys-Gly => Glycine + Cysteine in the chloroplast. L-cysteinylglycine dipeptidase (EC 3.4.11.1, 3.4.11.2, 3.4.11.23, 3.4.13.-), encoded by At4g30910 or At4g30920. Imported from aragem model, gpr from Uniprot
- Adenosine 5-triphosphate + Glycine + gamma-L-Glutamyl-L-cysteine => Adenosine 5-diphosphate + Orthophosphate + Glutathione + 2 H+, proton in the chloroplast. gamma-L-glutamyl-L-cysteine:glycine ligase (ADP-forming) (EC 6.3.2.3), encoded by At5g27380. Imported from aragem model, gpr from Uniprot
- Adenosine 5-triphosphate + Glutamate + Cysteine => Adenosine 5-diphosphate + Orthophosphate + gamma-L-Glutamyl-L-cysteine in the chloroplast. L-glutamate:L-cysteine gamma-ligase (ADP-forming) (EC 6.3.2.2), encoded by ATShahdara_4G30060.

Genes: ATShahdara_4G30060, At5g27380, At4g30910, At4g30920

Subsystem: MetaCyc:gamma-glutamyl cycle (plant pathway)